One subsystem of AGORA2 Escherichia coli P0302293 8, a genome-scale metabolic model of Escherichia coli P0302293 8, version 2.01: 9 reactions and 8 genes.

1. Ferrochelatase, Cytosol
   Fe2+ + Protoporphyrin -> 2 H+ + Protoheme  (cytosol)
   Genes: ECP03022938_RS20290

2. Heme O synthase, EC 2.5.1.-
   Farnesyl diphosphate + H2O + Protoheme -> Heme O + Diphosphate  (cytosol)
   Genes: ECP03022938_RS20515

3. glutamate-1-semialdehyde aminotransferase, EC 5.4.3.8
   L-Glutamate 1-semialdehyde <-> 5-Amino-4-oxopentanoate  (cytosol)
   Genes: ECP03022938_RS22035

4. Porphobilinogen Synthase, EC 4.2.1.24
   2 5-Amino-4-oxopentanoate -> 2 H2O + H+ + Porphobilinogen  (cytosol)
   Genes: ECP03022938_RS20805

5. Hydroxymethylbilane Synthase, EC 2.5.1.61, 4.3.1.8
   H2O + 4 Porphobilinogen -> Hydroxymethylbilane + 4 Ammonium  (cytosol)
   Genes: ECP03022938_RS03340

6. Uroporphyrinogen-Iii Synthase, EC 4.2.1.75
   Hydroxymethylbilane -> H2O + Uroporphyrinogen III  (cytosol)
   Genes: ECP03022938_RS03345

7. Uroporphyrinogen Decarboxylase (Uroporphyrinogen Iii), EC 4.1.1.37
   4 H+ + Uroporphyrinogen III -> 4 CO2 + Coproporphyrinogen III  (cytosol)
   Genes: ECP03022938_RS02360

8. Coproporphyrinogen Oxidase (O2 Required), EC 1.3.3.3
   Coproporphyrinogen III + 2 H+ + O2 -> 2 CO2 + 2 H2O + Protoporphyrinogen IX  (cytosol)
   Genes: ECP03022938_RS10295

9. uroporphyrinogen decarboxylase (uroporphyrinogen I), EC 4.1.1.37
   UroporphyrinogenI + 4 H+ -> 4 CO2 + Coproporphyrinogen I  (cytosol)
   Genes: ECP03022938_RS02360

Subsystem: Heme synthesis